Results_151015_negative_control_0.25_iMM904_NADcorrected_1127_FTHFLm (tlawrence3/Tasmanian-Devil): Methionine Metabolism
Organism: Saccharomyces cerevisiae S288C
4 reactions and 5 genes.
The model file names no subsystems; reactions are grouped by the subsystem or pathway that their identifiers have in BiGG, VMH, KEGG or MetaCyc, so a group may be only a fragment of its pathway.

1. Adenosylhomocysteinase, EC 3.3.1.1
   S Adenosyl L homocysteine + H2O -> Adenosine + L_Homocysteine  (cytosol)
   Genes: SAH1

2. Cystathionine beta synthase, EC 4.2.1.22
   L_Homocysteine + L_Serine -> L_Cystathionine + H2O  (cytosol)
   Genes: CYS4

3. Cystathionine g lyase, EC 4.4.1.1
   L_Cystathionine + H2O -> 2_Oxobutanoate + L_Cysteine + Ammonium  (cytosol)
   Genes: CYS3

4. Homocysteine S-methyltransferase, EC 2.1.1, 2.1.1.10
   S Adenosyl L methionine + L_Homocysteine -> S Adenosyl L homocysteine + H + L_Methionine  (cytosol)
   Genes: SAM4 or MHT1

Genes: SAH1, CYS3, CYS4, SAM4, MHT1